228574.0 (lanl/friendlyNets): Nicotinate and nicotinamide metabolism
Organism: Paenibacillus lactis
16 reactions and 13 genes.
The model file names no subsystems; reactions are grouped by the subsystem or pathway that their identifiers have in BiGG, VMH, KEGG or MetaCyc, so a group may be only a fragment of its pathway.

- ATP + NAD => NADP + ADP + H+ in the cytosol. ATP:NAD+ 2'-phosphotransferase (EC 2.7.1.23), encoded by SJW72_RS01690.
- O2 + L-Aspartate => H2O2 + H+ + Iminoaspartate in the cytosol. L-aspartate:oxygen oxidoreductase (EC 1.4.3.16), encoded by nadB.
- Iminoaspartate + Glycerone-phosphate => Quinolinate + 2 H2O + Phosphate in the cytosol. glycerone phosphate:iminosuccinate alkyltransferase (cyclizing) (EC 2.5.1.72), encoded by nadA.
- H+ + PRPP + Quinolinate => CO2 + PPi + Nicotinate ribonucleotide in the cytosol. Nicotinate-nucleotide:pyrophosphate phosphoribosyltransferase (carboxylating) (EC 2.4.2.19), encoded by nadC.
- Nicotinate ribonucleotide + H2O => Nicotinate D-ribonucleoside + Phosphate in the cytosol. Nicotinate D-ribonucleotide phosphohydrolase (EC 3.1.3.5), encoded by WP_210094272.1.
- Phosphate + Nicotinate D-ribonucleoside <=> H+ + Niacin + Ribose 1-phosphate in the cytosol. Nicotinate D-ribonucleoside:orthophosphate ribosyltransferase (EC 2.4.2.1), encoded by deoD or SJW72_RS18165.
- H2O + ATP + PRPP + Niacin => ADP + Phosphate + PPi + H+ + Nicotinate ribonucleotide in the cytosol. nicotinic acid mononucleotide pyrophosphorylase (EC 2.4.2.11, 6.3.4.21), encoded by SJW72_RS09705.
- H2O + Nicotinamide ribonucleotide <=> NH3 + Nicotinate ribonucleotide in the cytosol. Nicotinamide-D-ribonucleotide amidohydrolase (EC 3.5.1.42), encoded by SJW72_RS09645.
- ATP + Nicotinate ribonucleotide <=> Deamido-NAD + PPi in the cytosol. ATP:nicotinamide-nucleotide adenylyltransferase (EC 2.7.7.1, 2.7.7.18), encoded by SJW72_RS20210.
- ATP + NH3 + Deamido-NAD => NAD + PPi + AMP + 2 H+ in the cytosol. deamido-NAD+:ammonia ligase (AMP-forming) (EC 6.3.1.5, 6.3.5.1), encoded by nadE.
- PPi + Nicotinate ribonucleotide <=> PRPP + Niacin in the cytosol. Nicotinate D-ribonucleotide:diphosphate phosphoribosyltransferase (EC 2.4.2.11), encoded by SJW72_RS09705.
- Phosphate + N-Ribosylnicotinamide <=> H+ + Nicotinamide + Ribose 1-phosphate in the cytosol. N-Ribosylnicotinamide:orthophosphate ribosyltransferase (EC 2.4.2.1), encoded by SJW72_RS18165 or deoD or SJW72_RS18165.
- Nicotinamide + H2O => Niacin + NH3 in the cytosol. Nicotinamide amidohydrolase (EC 3.5.1.19, 3.5.1.4), encoded by SJW72_RS09700.
- H2O + Nicotinamide ribonucleotide => N-Ribosylnicotinamide + Phosphate in the cytosol. Nicotinamide ribonucleotide phosphohydrolase (EC 3.1.3.5), encoded by WP_210094272.1.
- ATP + N-Ribosylnicotinamide => ADP + H+ + Nicotinamide ribonucleotide in the cytosol. ATP:N-ribosylnicotinamide 5'-phosphotransferase (EC 2.7.1.22), encoded by WP_210094149.1.
- ATP + Nicotinamide ribonucleotide => NAD + PPi in the cytosol. ATP:nicotinamide-nucleotide adenylyltransferase (EC 2.7.7.1, 2.7.7.18), encoded by WP_210094149.1 or SJW72_RS20210.

Genes: nadA, WP_210094272.1, SJW72_RS09645, nadC, SJW72_RS09700, SJW72_RS20210, SJW72_RS18165, deoD, WP_210094149.1, SJW72_RS09705, SJW72_RS01690, nadB, nadE